A KEGG organism pathway
Organism: Enterobacter sp. Crenshaw (Prokaryotes > Bacteria > Enterobacteria > Enterobacter)
The steps and any description are KEGG's general ones. This genome's genes are matched to them by orthology.
Only part of this genome's gene assignments is listed here.

Reactions:
  L-Alanine <=> D-Alanine (R00401, EC 5.1.1.1). Catalysed by alanine racemase: alr (NWV12_01455), dadX (NWV12_13150).
  D-Glutamine => D-Glutamate. D-Glutamine + H2O <=> D-Glutamate + Ammonia (R01579, EC 3.5.1.2). Catalysed by glutaminase: glsB (NWV12_11095).
  D-Glutamate => UDP-N-acetylmuramoyl-L-alanyl-D-glutamate. ATP + UDP-N-acetylmuramoyl-L-alanine + D-Glutamate <=> ADP + Orthophosphate + UDP-N-acetylmuramoyl-L-alanyl-D-glutamate (R02783, EC 6.3.2.9). Catalysed by UDP-N-acetylmuramoylalanine--D-glutamate ligase: murD (NWV12_03405).
  N-Acetyl-D-glutamate <=> N-Acetyl-L-glutamate (R13097, EC 5.1.1.25). Catalysed by L-Ala-D/L-Glu epimerase / N-acetyl-D-glutamate racemase: ycjG (NWV12_12050).
  L-Glutamate <=> D-Glutamate (R00260, EC 5.1.1.3). Catalysed by glutamate racemase: murI (NWV12_21380).
  D-Serine <=> Pyruvate. D-Serine <=> Pyruvate + Ammonia (R00221, EC 4.3.1.18). Catalysed by D-serine dehydratase: dsdA (NWV12_00090).
  D-Cysteine => Pyruvate. D-Cysteine + H2O <=> Hydrogen sulfide + Ammonia + Pyruvate (R01874, EC 4.4.1.15). Catalysed by D-cysteine desulfhydrase: dcyD (NWV12_13895).
  LL-2,6-Diaminoheptanedioate <=> meso-2,6-Diaminoheptanedioate (R02735, EC 5.1.1.7). Catalysed by diaminopimelate epimerase: dapF (NWV12_21130).
  meso-2,6-Diaminoheptanedioate => L-Lysine. meso-2,6-Diaminoheptanedioate <=> L-Lysine + CO2 (R00451, EC 4.1.1.20). Catalysed by diaminopimelate decarboxylase: lysA (NWV12_17825).

Name of this pathway: D-Amino acid metabolism - Enterobacter sp. Crenshaw
KEGG pathway entc00470
Class: Metabolism > Metabolism of other amino acids
